Pathway: 2-Oxocarboxylic acid metabolism - Thermus thermophilus JL-18
KEGG pathway ttl01210
Organism: Thermus thermophilus JL-18 (Prokaryotes > Bacteria > Deinococcota > Thermus)
The steps and any description are KEGG's general ones. This genome's genes are matched to them by orthology.
Class: Pathway map

2-Oxocarboxylic acids, also called 2-oxo acids and alpha-keto acids, are the most elementary set of metabolites that includes pyruvate (2-oxopropanoate), 2-oxobutanoate, oxaloacetate (2-oxosuccinate) and 2-oxoglutarate. This diagram illustrates the architecture of chain extension and modification reaction modules for 2-oxocarboxylic acids. The chain extension module RM001 is a tricarboxylic pathway where acetyl-CoA derived carbon is used to extend the chain length by one. The chain modification modules RM002 (including RM032) and RM033, together with a reductive amination step (RC00006 or RC00036), generate basic and branched-chain amino acids, respectively. The modification module RM030 is used in the biosynthesis of glucosinolates, a class of plant secondary metabolites, for conversion to oxime followed by addition of thio-glucose moiety. Furthermore, the chain extension from 2-oxoadipate to 2-oxosuberate is followed by coenzyme B biosynthesis in methonogenic archaea.

## Valine/isoleucine biosynthesis, pyruvate => valine / 2-oxobutanoate => isoleucine (module M00019, complete in this genome)
1. Pyruvate => (S)-2-Acetolactate. (S)-2-Acetolactate + CO2 <=> 2 Pyruvate (R00226, EC 2.2.1.6). Catalysed by acetolactate synthase I/II/III large subunit: TtJL18_0838; acetolactate synthase I/III small subunit: TtJL18_0839.
2. (S)-2-Acetolactate <=> 3-Hydroxy-3-methyl-2-oxobutanoic acid (R05071, EC 1.1.1.86). Catalysed by ketol-acid reductoisomerase: TtJL18_0840.
3. 3-Hydroxy-3-methyl-2-oxobutanoic acid => (R)-2,3-Dihydroxy-3-methylbutanoate. (R)-2,3-Dihydroxy-3-methylbutanoate + NADP+ <=> 3-Hydroxy-3-methyl-2-oxobutanoic acid + NADPH + H+ (R04440, EC 1.1.1.86). Catalysed by ketol-acid reductoisomerase: TtJL18_0840.
  Alternative to steps 2-3: (S)-2-Acetolactate => (R)-2,3-Dihydroxy-3-methylbutanoate. (R)-2,3-Dihydroxy-3-methylbutanoate + NADP+ <=> (S)-2-Acetolactate + NADPH + H+ (R04439, EC 1.1.1.86). Catalysed by ketol-acid reductoisomerase: TtJL18_0840.
4. (R)-2,3-Dihydroxy-3-methylbutanoate => 3-Methyl-2-oxobutanoic acid. (R)-2,3-Dihydroxy-3-methylbutanoate <=> 3-Methyl-2-oxobutanoic acid + H2O (R04441, EC 4.2.1.9). Catalysed by dihydroxy-acid dehydratase: TtJL18_0813.
5. 3-Methyl-2-oxobutanoic acid <=> L-Valine. L-Valine + 2-Oxoglutarate <=> 3-Methyl-2-oxobutanoic acid + L-Glutamate (R01214, EC 2.6.1.42). Catalysed by branched-chain amino acid aminotransferase: TtJL18_1837.
6. New starting compound: 2-Oxobutanoate => (S)-2-Aceto-2-hydroxybutanoate. Pyruvate + 2-Oxobutanoate <=> (S)-2-Aceto-2-hydroxybutanoate + CO2 (R08648, EC 2.2.1.6). Catalysed by acetolactate synthase I/II/III large subunit: TtJL18_0838; acetolactate synthase I/III small subunit: TtJL18_0839.
7. (S)-2-Aceto-2-hydroxybutanoate <=> (R)-3-Hydroxy-3-methyl-2-oxopentanoate (R05069, EC 1.1.1.86). Catalysed by ketol-acid reductoisomerase: TtJL18_0840.
8. (R)-3-Hydroxy-3-methyl-2-oxopentanoate => (R)-2,3-Dihydroxy-3-methylpentanoate. (R)-2,3-Dihydroxy-3-methylpentanoate + NADP+ <=> (R)-3-Hydroxy-3-methyl-2-oxopentanoate + NADPH + H+ (R05068, EC 1.1.1.86). Catalysed by ketol-acid reductoisomerase: TtJL18_0840.
9. (R)-2,3-Dihydroxy-3-methylpentanoate => (S)-3-Methyl-2-oxopentanoic acid. (R)-2,3-Dihydroxy-3-methylpentanoate <=> (S)-3-Methyl-2-oxopentanoic acid + H2O (R05070, EC 4.2.1.9). Catalysed by dihydroxy-acid dehydratase: TtJL18_0813.
10. (S)-3-Methyl-2-oxopentanoic acid <=> L-Isoleucine. L-Isoleucine + 2-Oxoglutarate <=> (S)-3-Methyl-2-oxopentanoic acid + L-Glutamate (R02199, EC 2.6.1.42). Catalysed by branched-chain amino acid aminotransferase: TtJL18_1837.

## Citrate cycle, first carbon oxidation, oxaloacetate => 2-oxoglutarate (module M00010, complete in this genome)
1. Oxaloacetate + Acetyl-CoA => Citrate. Citrate + CoA <=> Acetyl-CoA + H2O + Oxaloacetate (R00351, EC 2.3.3.1, 2.3.3.5). Catalysed by citrate synthase: TtJL18_0706.
2. Citrate => Isocitrate. Citrate <=> cis-Aconitate + H2O (R01325, EC 4.2.1.3). Catalysed by aconitate hydratase: TtJL18_1321. Then: Isocitrate <=> cis-Aconitate + H2O (R01900, EC 4.2.1.3). Catalysed by aconitate hydratase: TtJL18_1321. Alternatively: Citrate <=> Isocitrate (R01324, EC 4.2.1.3). Catalysed by aconitate hydratase: TtJL18_1321.
3. Isocitrate => 2-Oxoglutarate. Isocitrate + NADP+ <=> Oxalosuccinate + NADPH + H+ (R01899, EC 1.1.1.42). Catalysed by isocitrate dehydrogenase: TtJL18_0507. Then: Oxalosuccinate <=> 2-Oxoglutarate + CO2 (R00268, EC 1.1.1.42). Catalysed by isocitrate dehydrogenase: TtJL18_0507. Alternatively: Isocitrate + NADP+ <=> 2-Oxoglutarate + CO2 + NADPH + H+ (R00267, EC 1.1.1.42). Catalysed by isocitrate dehydrogenase: TtJL18_0507.

## Lysine biosynthesis, mediated by LysW, 2-aminoadipate => lysine (module M00031, complete in this genome)
1. L-2-Aminoadipate => LysW-gamma-L-alpha-aminoadipate. L-2-Aminoadipate + alpha-Aminoadipate carrier protein LysW + ATP <=> LysW-gamma-L-alpha-aminoadipate + ADP + Orthophosphate (R09775, EC 6.3.2.43). Catalysed by [lysine-biosynthesis-protein LysW]---L-2-aminoadipate ligase: TtJL18_1989.
2. LysW-gamma-L-alpha-aminoadipate => LysW-gamma-L-alpha-aminoadipyl 6-phosphate. LysW-gamma-L-alpha-aminoadipate + ATP <=> LysW-gamma-L-alpha-aminoadipyl 6-phosphate + ADP (R09776, EC 2.7.2.17). Catalysed by [amino group carrier protein]-L-2-aminoadipate/L-glutamate 6-kinase: TtJL18_1987.
3. LysW-gamma-L-alpha-aminoadipyl 6-phosphate => LysW-gamma-L-alpha-aminoadipate 6-semialdehyde. LysW-gamma-L-alpha-aminoadipyl 6-phosphate + NADPH + H+ <=> LysW-gamma-L-alpha-aminoadipate 6-semialdehyde + NADP+ + Orthophosphate (R09777, EC 1.2.1.103). Catalysed by [amino group carrier protein]-6-phospho-L-2-aminoadipate/5-phospho-L-glutamate reductase: TtJL18_1988.
4. LysW-gamma-L-alpha-aminoadipate 6-semialdehyde => LysW-gamma-L-lysine. LysW-gamma-L-alpha-aminoadipate 6-semialdehyde + L-Glutamate <=> LysW-gamma-L-lysine + 2-Oxoglutarate (R09778, EC 2.6.1.118). Catalysed by [amino-group carrier protein]-gamma-(L-lysyl/L-ornithyl)-L-glutamate aminotransferase: TtJL18_0289.
5. LysW-gamma-L-lysine => L-Lysine. LysW-gamma-L-lysine + H2O <=> L-Lysine + alpha-Aminoadipate carrier protein LysW (R09779, EC 3.5.1.130). Catalysed by [amino group carrier protein]-lysine/ornithine hydrolase: TtJL18_0288.

## Lysine biosynthesis, 2-oxoglutarate => 2-oxoadipate (module M00433, complete in this genome)
1. 2-Oxoglutarate + Acetyl-CoA => (R)-2-Hydroxybutane-1,2,4-tricarboxylate. Acetyl-CoA + H2O + 2-Oxoglutarate <=> (R)-2-Hydroxybutane-1,2,4-tricarboxylate + CoA (R00271, EC 2.3.3.14). Catalysed by homocitrate synthase: TtJL18_1996.
2. (R)-2-Hydroxybutane-1,2,4-tricarboxylate => (Z)-But-1-ene-1,2,4-tricarboxylate. (R)-2-Hydroxybutane-1,2,4-tricarboxylate <=> (Z)-But-1-ene-1,2,4-tricarboxylate + H2O (R03444, EC 4.2.1.114). Catalysed by methanogen homoaconitase large subunit: TtJL18_1993; methanogen homoaconitase small subunit: TtJL18_1992.
3. (Z)-But-1-ene-1,2,4-tricarboxylate => Homoisocitrate. Homoisocitrate <=> (Z)-But-1-ene-1,2,4-tricarboxylate + H2O (R04371, EC 4.2.1.114). Catalysed by methanogen homoaconitase large subunit: TtJL18_1993; methanogen homoaconitase small subunit: TtJL18_1992.
  Alternative to steps 2-3: (R)-2-Hydroxybutane-1,2,4-tricarboxylate <=> Homoisocitrate (R09720, EC 4.2.1.114). Catalysed by methanogen homoaconitase large subunit: TtJL18_1993; methanogen homoaconitase small subunit: TtJL18_1992.
4. Homoisocitrate => 2-Oxoadipate. Homoisocitrate + NAD+ <=> 2-Oxoadipate + CO2 + NADH + H+ (R01934, EC 1.1.1.87). Catalysed by homoisocitrate dehydrogenase: TtJL18_0670.

## Leucine biosynthesis, 2-oxoisovalerate => 2-oxoisocaproate (module M00432, complete in this genome)
1. 3-Methyl-2-oxobutanoic acid + Acetyl-CoA => alpha-Isopropylmalate. alpha-Isopropylmalate + CoA <=> Acetyl-CoA + 3-Methyl-2-oxobutanoic acid + H2O (R01213, EC 2.3.3.13). Catalysed by 2-isopropylmalate synthase: TtJL18_0841, TtJL18_0843.
2. alpha-Isopropylmalate => (2R,3S)-3-Isopropylmalate. alpha-Isopropylmalate <=> 2-Isopropylmaleate + H2O (R03968, EC 4.2.1.33). Catalysed by 3-isopropylmalate/(R)-2-methylmalate dehydratase large subunit: TtJL18_0819; 3-isopropylmalate/(R)-2-methylmalate dehydratase small subunit: TtJL18_0818. Then: (2R,3S)-3-Isopropylmalate <=> 2-Isopropylmaleate + H2O (R04001, EC 4.2.1.33). Catalysed by 3-isopropylmalate/(R)-2-methylmalate dehydratase large subunit: TtJL18_0819; 3-isopropylmalate/(R)-2-methylmalate dehydratase small subunit: TtJL18_0818.
3. (2R,3S)-3-Isopropylmalate => 4-Methyl-2-oxopentanoate. (2R,3S)-3-Isopropylmalate + NAD+ <=> (2S)-2-Isopropyl-3-oxosuccinate + NADH + H+ (R04426, EC 1.1.1.85). Catalysed by 3-isopropylmalate dehydrogenase: TtJL18_0817. Then: 4-Methyl-2-oxopentanoate + CO2 <=> (2S)-2-Isopropyl-3-oxosuccinate (R01652). Non-enzymatic.

## Ornithine biosynthesis, glutamate => ornithine (module M00028, partly present)
1. L-Glutamate => N-Acetyl-L-glutamate. Acetyl-CoA + L-Glutamate <=> CoA + N-Acetyl-L-glutamate (R00259, EC 2.3.1.1). Catalysed by amino-acid N-acetyltransferase: TtJL18_0107; glutamate N-acetyltransferase / amino-acid N-acetyltransferase: TtJL18_0859.
2. N-Acetyl-L-glutamate => N-Acetyl-L-glutamate 5-phosphate. ATP + N-Acetyl-L-glutamate <=> ADP + N-Acetyl-L-glutamate 5-phosphate (R02649, EC 2.7.2.8). Catalysed by acetylglutamate kinase: TtJL18_2037.
3. N-Acetyl-L-glutamate 5-phosphate => N-Acetyl-L-glutamate 5-semialdehyde. N-Acetyl-L-glutamate 5-semialdehyde + Orthophosphate + NADP+ <=> N-Acetyl-L-glutamate 5-phosphate + NADPH + H+ (R03443, EC 1.2.1.38). Catalysed by N-acetyl-gamma-glutamyl-phosphate reductase: TtJL18_0858.
4. N-Acetyl-L-glutamate 5-semialdehyde => N-Acetylornithine. Reaction R02283. No gene is listed for this step.
5. N-Acetylornithine => L-Ornithine. N-Acetylornithine + L-Glutamate <=> L-Ornithine + N-Acetyl-L-glutamate (R02282, EC 2.3.1.35). Catalysed by glutamate N-acetyltransferase / amino-acid N-acetyltransferase: TtJL18_0859.

## Ornithine biosynthesis, mediated by LysW, glutamate => ornithine (module M00763, partly present)
1. L-Glutamate => LysW-L-glutamate. Reaction R10929. No gene is listed for this step.
2. LysW-L-glutamate => LysW-L-glutamyl 5-phosphate. LysW-L-glutamate + ATP <=> LysW-L-glutamyl 5-phosphate + ADP (R10930, EC 2.7.2.19). Catalysed by [amino group carrier protein]-L-2-aminoadipate/L-glutamate 6-kinase: TtJL18_1987.
3. LysW-L-glutamyl 5-phosphate => LysW-L-glutamate 5-semialdehyde. LysW-L-glutamyl 5-phosphate + NADPH + H+ <=> LysW-L-glutamate 5-semialdehyde + NADP+ + Orthophosphate (R10931, EC 1.2.1.106). Catalysed by [amino group carrier protein]-6-phospho-L-2-aminoadipate/5-phospho-L-glutamate reductase: TtJL18_1988.
4. LysW-L-glutamate 5-semialdehyde => LysW-L-ornithine. LysW-L-glutamate 5-semialdehyde + L-Glutamate <=> LysW-L-ornithine + 2-Oxoglutarate (R10932, EC 2.6.1.-). Catalysed by [amino-group carrier protein]-gamma-(L-lysyl/L-ornithyl)-L-glutamate aminotransferase: TtJL18_0289.
5. LysW-L-ornithine => L-Ornithine. LysW-L-ornithine + H2O <=> L-Ornithine + alpha-Aminoadipate carrier protein LysW (R10933, EC 3.5.1.132). Catalysed by [amino group carrier protein]-lysine/ornithine hydrolase: TtJL18_0288.

## Isoleucine biosynthesis, pyruvate => 2-oxobutanoate (module M00535, partly present)
1. Pyruvate => (R)-2-Methylmalate. Reaction R07399. No gene is listed for this step.
2. (R)-2-Methylmalate => 2-Methylmaleate. (R)-2-Methylmalate <=> 2-Methylmaleate + H2O (R03896, EC 4.2.1.35). Catalysed by 3-isopropylmalate/(R)-2-methylmalate dehydratase large subunit: TtJL18_0819; 3-isopropylmalate/(R)-2-methylmalate dehydratase small subunit: TtJL18_0818.
3. 2-Methylmaleate => D-erythro-3-Methylmalate. 2-Methylmaleate + H2O <=> D-erythro-3-Methylmalate (R03898, EC 4.2.1.35). Catalysed by 3-isopropylmalate/(R)-2-methylmalate dehydratase large subunit: TtJL18_0819; 3-isopropylmalate/(R)-2-methylmalate dehydratase small subunit: TtJL18_0818.
4. D-erythro-3-Methylmalate => 2-Oxobutanoate. 2-Oxobutanoate + CO2 + NADH + H+ <=> D-erythro-3-Methylmalate + NAD+ (R00994, EC 1.1.1.85). Catalysed by 3-isopropylmalate dehydrogenase: TtJL18_0817.

## Further reactions
  (R)-(Homo)2-citrate => cis-(Homo)2-aconitate. (R)-(Homo)2-citrate <=> cis-(Homo)2-aconitate + H2O (R10392, EC 4.2.1.114). Catalysed by methanogen homoaconitase large subunit: TtJL18_1993; methanogen homoaconitase small subunit: TtJL18_1992.
  cis-(Homo)2-aconitate => (-)-threo-Iso(homo)2-citrate. cis-(Homo)2-aconitate + H2O <=> (-)-threo-Iso(homo)2-citrate (R10393, EC 4.2.1.114). Catalysed by methanogen homoaconitase large subunit: TtJL18_1993; methanogen homoaconitase small subunit: TtJL18_1992.
  (R)-(Homo)2-citrate <=> (-)-threo-Iso(homo)2-citrate (R10391, EC 4.2.1.114). Catalysed by methanogen homoaconitase large subunit: TtJL18_1993; methanogen homoaconitase small subunit: TtJL18_1992.
  (R)-(Homo)3-citrate => cis-(Homo)3-aconitate. (R)-(Homo)3-citrate <=> cis-(Homo)3-aconitate + H2O (R10395, EC 4.2.1.114). Catalysed by methanogen homoaconitase large subunit: TtJL18_1993; methanogen homoaconitase small subunit: TtJL18_1992.
  cis-(Homo)3-aconitate => (-)-threo-Iso(homo)3-citrate. cis-(Homo)3-aconitate + H2O <=> (-)-threo-Iso(homo)3-citrate (R10396, EC 4.2.1.114). Catalysed by methanogen homoaconitase large subunit: TtJL18_1993; methanogen homoaconitase small subunit: TtJL18_1992.
  (R)-(Homo)3-citrate <=> (-)-threo-Iso(homo)3-citrate (R10394, EC 4.2.1.114). Catalysed by methanogen homoaconitase large subunit: TtJL18_1993; methanogen homoaconitase small subunit: TtJL18_1992.
  L-Aspartate => 4-Phospho-L-aspartate. ATP + L-Aspartate <=> ADP + 4-Phospho-L-aspartate (R00480, EC 2.7.2.4). Catalysed by aspartate kinase: TtJL18_1542.
  4-Phospho-L-aspartate => L-Aspartate 4-semialdehyde. L-Aspartate 4-semialdehyde + Orthophosphate + NADP+ <=> 4-Phospho-L-aspartate + NADPH + H+ (R02291, EC 1.2.1.11). Catalysed by aspartate-semialdehyde dehydrogenase: TtJL18_1530.
  Links 2-Oxoglutarate + L-Phenylalanine and L-Glutamate + Phenylpyruvate. L-Phenylalanine + 2-Oxoglutarate <=> Phenylpyruvate + L-Glutamate (R00694, EC 2.6.1.1). Catalysed by aspartate aminotransferase: TtJL18_1745.
  Links 2-Oxoglutarate + L-Tyrosine and L-Glutamate + 3-(4-Hydroxyphenyl)pyruvate. L-Tyrosine + 2-Oxoglutarate <=> 3-(4-Hydroxyphenyl)pyruvate + L-Glutamate (R00734, EC 2.6.1.1). Catalysed by aspartate aminotransferase: TtJL18_1745.
  2-Oxoglutarate => Succinyl-CoA. 2 Reduced ferredoxin + Succinyl-CoA + CO2 + 2 H+ <=> 2 Oxidized ferredoxin + 2-Oxoglutarate + CoA (R01197, EC 1.2.7.11, 1.2.7.3). Catalysed by 2-oxoglutarate/2-oxoacid ferredoxin oxidoreductase subunit alpha: TtJL18_2042; 2-oxoglutarate/2-oxoacid ferredoxin oxidoreductase subunit beta: TtJL18_2043.
  2-Oxoglutarate => Succinyl-CoA. 2-Oxoglutarate + CoA + NAD+ <=> Succinyl-CoA + CO2 + NADH + H+ (R08549, EC 1.2.1.105). Catalysed by 2-oxoglutarate dehydrogenase E1 component: TtJL18_0100; dihydrolipoyl dehydrogenase: TtJL18_0102, TtJL18_0169; 2-oxoglutarate dehydrogenase E2 component (dihydrolipoamide succinyltransferase): TtJL18_0101.
  Homoisocitrate => Oxaloglutarate. Homoisocitrate + NAD+ <=> Oxaloglutarate + NADH + H+ (R04862, EC 1.1.1.87). Catalysed by homoisocitrate dehydrogenase: TtJL18_0670.
  Oxaloglutarate => 2-Oxoadipate. Oxaloglutarate <=> 2-Oxoadipate + CO2 (R01936, EC 1.1.1.87). Catalysed by homoisocitrate dehydrogenase: TtJL18_0670.
  2-Oxoadipate => Glutaryl-CoA. 2-Oxoadipate + CoA + NAD+ <=> Glutaryl-CoA + CO2 + NADH + H+ (R01933, EC 1.2.1.-). Catalysed by dihydrolipoyl dehydrogenase: TtJL18_0102, TtJL18_0169; 2-oxoglutarate dehydrogenase E2 component (dihydrolipoamide succinyltransferase): TtJL18_0101.
  2-Oxoadipate <=> L-2-Aminoadipate. L-2-Aminoadipate + 2-Oxoglutarate <=> 2-Oxoadipate + L-Glutamate (R01939, EC 2.6.1.39). Catalysed by 2-aminoadipate transaminase: TtJL18_1669.
  Pyruvate => Acetyl-CoA. Pyruvate + CoA + NAD+ <=> Acetyl-CoA + CO2 + NADH + H+ (R00209, EC 1.2.1.104). Catalysed by pyruvate dehydrogenase E1 component subunit alpha: TtJL18_1121; pyruvate dehydrogenase E1 component subunit beta: TtJL18_1122; pyruvate dehydrogenase E1 component: TtJL18_0222; dihydrolipoyl dehydrogenase: TtJL18_0102, TtJL18_0169; pyruvate dehydrogenase E2 component (dihydrolipoyllysine-residue acetyltransferase): TtJL18_0221.
  Pyruvate => Acetyl-CoA. 2 Reduced ferredoxin + Acetyl-CoA + CO2 + 2 H+ <=> 2 Oxidized ferredoxin + Pyruvate + CoA (R01196, EC 1.2.7.11). Catalysed by 2-oxoglutarate/2-oxoacid ferredoxin oxidoreductase subunit alpha: TtJL18_2042; 2-oxoglutarate/2-oxoacid ferredoxin oxidoreductase subunit beta: TtJL18_2043.
  3-Methyl-2-oxobutanoic acid => 2-Methylpropanoyl-CoA. 3-Methyl-2-oxobutanoic acid + CoA + NAD+ <=> 2-Methylpropanoyl-CoA + CO2 + NADH + H+ (R01210, EC 1.2.1.25). Catalysed by 2-oxoisovalerate dehydrogenase E1 component subunit alpha: TtJL18_0174; 2-oxoisovalerate dehydrogenase E1 component subunit beta: TtJL18_0173; dihydrolipoyl dehydrogenase: TtJL18_0102, TtJL18_0169; 2-oxoisovalerate dehydrogenase E2 component (dihydrolipoyl transacylase): TtJL18_0170.
  2-Oxobutanoate <=> (S)-2-Aminobutanoate. (S)-2-Aminobutanoate + 2-Oxoglutarate <=> 2-Oxobutanoate + L-Glutamate (R10991, EC 2.6.1.42). Catalysed by branched-chain amino acid aminotransferase: TtJL18_1837.
  (S)-3-Methyl-2-oxopentanoic acid => (S)-2-Methylbutanoyl-CoA. (S)-3-Methyl-2-oxopentanoic acid + CoA + NAD+ <=> (S)-2-Methylbutanoyl-CoA + CO2 + NADH + H+ (R03171, EC 1.2.1.25). Catalysed by 2-oxoisovalerate dehydrogenase E1 component subunit alpha: TtJL18_0174; 2-oxoisovalerate dehydrogenase E1 component subunit beta: TtJL18_0173; dihydrolipoyl dehydrogenase: TtJL18_0102, TtJL18_0169; 2-oxoisovalerate dehydrogenase E2 component (dihydrolipoyl transacylase): TtJL18_0170.
  Oxaloacetate <=> L-Aspartate. L-Aspartate + 2-Oxoglutarate <=> Oxaloacetate + L-Glutamate (R00355, EC 2.6.1.1). Catalysed by aspartate aminotransferase: TtJL18_1745.
  alpha-Isopropylmalate => (2R,3S)-3-Isopropylmalate. (2R,3S)-3-Isopropylmalate <=> alpha-Isopropylmalate (R10170, EC 4.2.1.33). Catalysed by 3-isopropylmalate/(R)-2-methylmalate dehydratase large subunit: TtJL18_0819; 3-isopropylmalate/(R)-2-methylmalate dehydratase small subunit: TtJL18_0818.
  (2R,3S)-3-Isopropylmalate => 4-Methyl-2-oxopentanoate. (2R,3S)-3-Isopropylmalate + NAD+ <=> 4-Methyl-2-oxopentanoate + CO2 + NADH + H+ (R10052, EC 1.1.1.85). Catalysed by 3-isopropylmalate dehydrogenase: TtJL18_0817.
  4-Methyl-2-oxopentanoate <=> L-Leucine. L-Leucine + 2-Oxoglutarate <=> 4-Methyl-2-oxopentanoate + L-Glutamate (R01090, EC 2.6.1.42). Catalysed by branched-chain amino acid aminotransferase: TtJL18_1837.
  4-Methyl-2-oxopentanoate => 3-Methylbutanoyl-CoA. 4-Methyl-2-oxopentanoate + CoA + NAD+ <=> 3-Methylbutanoyl-CoA + CO2 + NADH + H+ (R01651, EC 1.2.1.25). Catalysed by 2-oxoisovalerate dehydrogenase E1 component subunit alpha: TtJL18_0174; 2-oxoisovalerate dehydrogenase E1 component subunit beta: TtJL18_0173; dihydrolipoyl dehydrogenase: TtJL18_0102, TtJL18_0169; 2-oxoisovalerate dehydrogenase E2 component (dihydrolipoyl transacylase): TtJL18_0170.
  L-Alanine <=> Pyruvate. L-Alanine + Glyoxylate <=> Pyruvate + Glycine (R00369, EC 2.6.1.44, 2.6.1.-). Catalysed by alanine-glyoxylate transaminase / serine-glyoxylate transaminase / serine-pyruvate transaminase: TtJL18_0233; 2-aminoadipate transaminase: TtJL18_1669.
  2-(2'-Methylthio)ethylmalic acid <=> 3-(2'-Methylthio)ethylmalic acid (R08620, EC 4.2.1.170). Catalysed by 3-isopropylmalate/(R)-2-methylmalate dehydratase large subunit: TtJL18_0819.
  Links 2-Oxo-5-methylthiopentanoic acid and Homomethionine. 2-Oxo-5-methylthiopentanoic acid + L-Amino acid <=> Homomethionine + 2-Oxo acid (R08622, EC 2.6.1.-). Catalysed by branched-chain amino acid aminotransferase: TtJL18_1837.
  2-(3'-Methylthio)propylmalic acid <=> 3-(3'-Methylthio)propylmalic acid (R08624, EC 4.2.1.170). Catalysed by 3-isopropylmalate/(R)-2-methylmalate dehydratase large subunit: TtJL18_0819.
  Links 2-Oxo-6-methylthiohexanoic acid and Dihomomethionine. 2-Oxo-6-methylthiohexanoic acid + L-Amino acid <=> Dihomomethionine + 2-Oxo acid (R08626, EC 2.6.1.-). Catalysed by branched-chain amino acid aminotransferase: TtJL18_1837.
  2-(4'-Methylthio)butylmalic acid <=> 3-(4'-Methylthio)butylmalic acid (R08628, EC 4.2.1.170). Catalysed by 3-isopropylmalate/(R)-2-methylmalate dehydratase large subunit: TtJL18_0819.
  2-(5'-Methylthio)pentylmalic acid <=> 3-(5'-Methylthio)pentylmalic acid (R08634, EC 4.2.1.170). Catalysed by 3-isopropylmalate/(R)-2-methylmalate dehydratase large subunit: TtJL18_0819.
  2-(6'-Methylthio)hexylmalic acid <=> 3-(6'-Methylthio)hexylmalic acid (R08641, EC 4.2.1.170). Catalysed by 3-isopropylmalate/(R)-2-methylmalate dehydratase large subunit: TtJL18_0819.
  2-(7'-Methylthio)heptylmalic acid <=> 3-(7'-Methylthio)heptylmalic acid (R08645, EC 4.2.1.170). Catalysed by 3-isopropylmalate/(R)-2-methylmalate dehydratase large subunit: TtJL18_0819.

## Modules complete in this genome
  Valine/isoleucine biosynthesis, pyruvate => valine / 2-oxobutanoate => isoleucine (M00019)
  Lysine biosynthesis, mediated by LysW, 2-aminoadipate => lysine (M00031)
  Citrate cycle, first carbon oxidation, oxaloacetate => 2-oxoglutarate (M00010)
  Citrate cycle, second carbon oxidation, 2-oxoglutarate => oxaloacetate (M00011)
  Lysine biosynthesis, 2-oxoglutarate => 2-oxoadipate (M00433)
  Leucine biosynthesis, 2-oxoisovalerate => 2-oxoisocaproate (M00432)
  Pyruvate oxidation, pyruvate => acetyl-CoA (M00307)
